blankName (saracardoso/Metabolic_Models): Purine metabolism
Organism: Homo sapiens
104 reactions and 138 genes.

reaction | equation | compartment | EC | gene rule | PMID
MAR03998 | ADP + H2O => AMP + H+ + Pi | cytosol | 3.6.1.5, 3.6.1.6 | ENTPD2 or ENTPD1 or ENTPD3 or CANT1 or ENTPD5 or ENTPD8 or ENTPD4 or ENTPD6 | 11278936 Closed in the default model.
MAR04000 | ATP => cAMP + PPi | cytosol | 4.6.1.1, 4.6.1.2 | (GUCY1B1 and GUCY1A1) or GUCY2C or ADCY2 or GUCY2F or ADCY7 or ADCY4 or GUCY2D or ADCY3 or ADCY10 or GUCY1A2 or ADCY8 or NPR2 or ADCY9 or ADCY1 or NPR1 or ADCY5 or ADCY6 | 10966920, 15659711
MAR04014 | cAMP + H2O => AMP + H+ | cytosol | 3.1.4.17 | PDE4A or PDE8A or PDE6C or PDE4C or PDE10A or PDE8B or PDE4D or PDE1A or PDE1B or PDE11A or PDE6A or PDE6B or IL18BP or PDE5A or PDE6H or PDE3B or PDE1C or PDE6D or PDE9A or PDE7B or PDE3A or PDE4B or PDE6G or PDE2A or PDE7A | 10441464, 11368177, 14604994, 17324123, 3007144 Closed in the default model.
MAR04002 | 2 ADP <=> AMP + ATP | cytosol | 2.7.4.3 | AK2 or AK6 or AK1 or AK7 or AK3 or AK5 or AK9 or AK4 or AK8 or TAF9 | 16798851, 1969292, 211388, 6182143, 6244157
MAR04004 | 2 ADP <=> AMP + ATP | mitochondria | 2.7.4.3 | AK2 or AK6 or AK1 or AK7 or AK3 or AK5 or AK9 or AK4 or AK8 or TAF9 | 16798851, 1969292, 211388, 6182143, 6244157
MAR04010 | AMP + H2O => adenosine + Pi | cytosol | 3.1.3.5 | ACP3 or NT5C2 or NT5C1A or NT5C3A or NT5C or NT5E or NT5C3B or RBAK or NT5C1B or NT5M or NT5C1B-RDH14 | 1550832 Closed in the default model.
MAR04012 | adenosine + ATP => ADP + AMP + H+ | cytosol | 2.7.1.20, 2.7.1.74 | ADK or DCK | 132087, 3030413, 6315069 Closed in the default model.
MAR04481 | adenosine + H2O => inosine + NH3 | cytosol | 3.5.4.4 | ADA2 or ADA | 15016824
MAR04574 | inosine + Pi <=> hypoxanthine + ribose-1-phosphate | cytosol | 2.4.2.1 | PNP | 2301, 37803
MAR04418 | IMP + PPi <=> hypoxanthine + PRPP | cytosol | 2.4.2.8 | HPRT1 | 16861950
MAR04519 | H2O + hypoxanthine + NAD+ => H+ + NADH + xanthine | cytosol | 1.17.1.4 | XDH | 2713424, 8248161 Closed in the default model.
MAR04646 | H2O + NAD+ + xanthine => H+ + NADH + urate | cytosol | 1.17.1.4 | XDH | 11246119, 12632927
MAR06602 | H2O2 + urate => alloxan + 2 H+ + urea | cytosol | 1.11.1.7 | PRDX6 or EPX or PXDN or PXDNL or LPO | 10600166 Closed in the default model.
MAR06605 | H2O + urate radical <=> hydroxide + urate | cytosol | - | - | 8325534
MAR06606 | ascorbate + urate radical <=> monodehydroascorbate + urate | cytosol | - | - | 8325534
MAR06611 | H2O + O2 + urate <=> 5-hydroxyisourate + H2O2 | cytosol | 1.7.3.3 | - | -
MAR06610 | 5-hydroxyisourate + H2O => allantoin + CO2 | cytosol | - | - | 8248161, 11342423
RE2591C | urate => H+ + urate radical | cytosol | 2.5.1.18 | - | 8325534 Closed in the default model.
MAR06607 | H2O + urate radical => hydroxyl radical + urate | cytosol | - | - | - Closed in the default model.
MAR04649 | H2O + O2 + xanthine => H2O2 + urate | cytosol | 1.17.3.2 | XDH | 16087479, 1643670, 16756494, 18600557, 8343533 Closed in the default model.
MAR04663 | Pi + xanthosine <=> ribose-1-phosphate + xanthine | cytosol | 2.4.2.1 | PNP | 2301, 37803
MAR04651 | guanosine + Pi <=> guanine + ribose-1-phosphate | cytosol | 2.4.2.15, 2.4.2.1 | PNP | 2301, 37803
MAR04452 | GMP + PPi <=> guanine + PRPP | cytosol | 2.4.2.8 | HPRT1 | 15178494, 17081813, 7402756
MAR04518 | guanine + H2O => NH3 + xanthine | cytosol | 3.5.4.3 | GDA | 10348987, 14342518, 16742482, 4821397, 4822729, 950009
MAR04664 | PRPP + xanthine => PPi + xanthosine-5-phosphate | cytosol | 2.4.2.22 | HPRT1 | -
MAR04046 | ATP + glutamine + H2O + xanthosine-5-phosphate => AMP + glutamate + GMP + 2 H+ + PPi | cytosol | 6.3.5.2 | GMPS | 3436958, 6260205, 8089153 Closed in the default model.
MAR04020 | ADP + GDP <=> ATP + GMP | cytosol | 2.7.4.8 | GUK1 | 8663313
MAR04419 | GMP + H+ + NADPH => IMP + NADP+ + NH3 | cytosol | 1.7.1.7 | GMPR2 or GMPR | 12009299, 12669231 Closed in the default model.
MAR04040 | H2O + IMP + NAD+ => H+ + NADH + xanthosine-5-phosphate | cytosol | 1.1.1.205 | IMPDH1 or IMPDH2 | 4371273 Closed in the default model.
MAR04453 | ATP + NH3 + xanthosine-5-phosphate => AMP + GMP + H+ + PPi | cytosol | 6.3.4.1 | GMPS | 6260205, 6698284, 7559506, 7706277, 8089153 Closed in the default model.
MAR04449 | GMP + H2O => guanosine + Pi | cytosol | 3.1.3.5 | ACP3 or NT5C2 or NT5C1A or NT5C3A or NT5C or NT5E or NT5C3B or RBAK or NT5C1B or NT5M or NT5C1B-RDH14 | 10899995 Closed in the default model.
MAR04705 | H2O + xanthosine-5-phosphate => Pi + xanthosine | cytosol | 3.1.3.5 | ACP3 or NT5C2 or NT5C1A or NT5C3A or NT5C or NT5E or NT5C3B or RBAK or NT5C1B or NT5M or NT5C1B-RDH14 | 11690631, 17405878, 6284244, 7999131
MAR04042 | aspartate + GTP + IMP => adenylosuccinate + GDP + 2 H+ + Pi | cytosol | 6.3.4.4 | ADSS2 or ADSS1 | 1592113
MAR04412 | AMP + fumarate <=> adenylosuccinate | cytosol | 4.3.2.2 | TNRC6B or ADSL | 1872474
MAR04417 | H2O + IMP => inosine + Pi | cytosol | 3.1.3.5 | ACP3 or NT5C2 or NT5C1A or NT5C3A or NT5C or NT5E or NT5C3B or RBAK or NT5C1B or NT5M or NT5C1B-RDH14 | 11690631, 7999131 Closed in the default model.
Insosine Kinase | ATP + inosine => ADP + H+ + IMP | cytosol | - | - | - Closed in the default model.
MAR04603 | 2-deoxy-D-ribose-1-phosphate + guanine <=> deoxyguanosine + Pi | cytosol | 2.4.2.1, 2.4.2.4 | TYMP or PNP | 2301, 37803
MAR04600 | ATP + deoxyguanosine => ADP + dGMP + H+ | cytosol | 2.7.1.113 | DGUOK | 15748706
MAR04602 | dGMP + H2O => deoxyguanosine + Pi | cytosol | 3.1.3.5 | ACP3 or NT5C2 or NT5C1A or NT5C3A or NT5C or NT5E or NT5C3B or RBAK or NT5C1B or NT5M or NT5C1B-RDH14 | 11690631, 17405878, 6284244, 7999131
MAR05353 | ADP + dGDP <=> ATP + dGMP | cytosol | 2.7.4.8 | GUK1 | 164875, 211390, 3024975, 4307347, 5552394
MAR04085 | AMP + PPi <=> adenine + PRPP | cytosol | 2.4.2.7 | APRT | 6778226, 692402
MAR04695 | 2-deoxy-D-ribose-1-phosphate + adenine <=> deoxyadenosine + Pi | cytosol | 2.4.2.1, 2.4.2.4 | TYMP or PNP | 2301, 37803
MAR04694 | deoxyadenosine + H2O => deoxyinosine + NH3 | cytosol | 3.5.4.4 | ADA2 or ADA | 12381379, 4625871, 9388 Closed in the default model.
MAR04709 | 2-deoxy-D-ribose-1-phosphate + hypoxanthine <=> deoxyinosine + Pi | cytosol | 2.4.2.1, 2.4.2.4 | TYMP or PNP | 2301, 37803
MAR09797 | adenine + H2O => hypoxanthine + NH3 | cytosol | - | - | - Closed in the default model.
MAR04520 | H2O + hypoxanthine + O2 => H2O2 + xanthine | cytosol | 1.17.3.2 | XDH | 11993848, 1643670, 3010873, 8343533 Closed in the default model.
MAR04406 | glutamine + H2O + PRPP => 5-phosphoribosylamine + glutamate + PPi | cytosol | 2.4.2.14 | PPAT | 447621, 8380692
MAR04799 | 5-phosphoribosylamine + ATP + glycine => ADP + GAR + H+ + Pi | cytosol | 6.3.4.13 | GART | 8299947
Adenosine Kinase | adenosine + GTP => AMP + GDP + H+ | cytosol | - | - | 16816105, 17403938 Closed in the default model.
Adenosine Kinase | adenosine + dGTP => AMP + dGDP + H+ | cytosol | - | - | 16816105, 17403938 Closed in the default model.
MAR04573 | dGDP + H+ + PEP => dGTP + pyruvate | cytosol | 2.7.1.40 | PKM or PKLR | 1009117, 7154942
MAR04570 | ADP + dGTP => ATP + dGDP | cytosol | 2.7.4.6 | NME1-NME2 or NME3 or NME4 or NME5 or NME7 or NME6 or NME1 or NME2 | 11768308, 2546816, 2832402 Closed in the default model.
MAR04081 | AMP + H2O => adenosine + Pi | extracellular | 3.1.3.5 | ACP3 or NT5C2 or NT5C1A or NT5C3A or NT5C or NT5E or NT5C3B or RBAK or NT5C1B or NT5M or NT5C1B-RDH14 | 1550832 Closed in the default model.
MAR04482 | adenosine + H2O => inosine + NH3 | extracellular | 3.5.4.4 | ADA2 or ADA | 15016824
MAR04082 | AMP + H2O => adenosine + Pi | mitochondria | 3.1.3.5 | ACP3 or NT5C2 or NT5C1A or NT5C3A or NT5C or NT5E or NT5C3B or RBAK or NT5C1B or NT5M or NT5C1B-RDH14 | 1550832 Closed in the default model.
MAR04022 | GTP => cGMP + PPi | cytosol | 4.6.1.1, 4.6.1.2 | (GUCY1B1 and GUCY1A1) or GUCY2C or ADCY2 or GUCY2F or ADCY7 or ADCY4 or GUCY2D or ADCY3 or ADCY10 or GUCY1A2 or ADCY8 or NPR2 or ADCY9 or ADCY1 or NPR1 or ADCY5 or ADCY6 | 11952099
MAR04048 | cGMP + H2O => GMP + H+ | cytosol | 3.1.4.17, 3.1.4.35 | PDE4A or PDE8A or PDE6C or PDE4C or PDE10A or PDE8B or PDE4D or PDE1A or PDE1B or PDE11A or PDE6A or PDE6B or IL18BP or PDE5A or PDE6H or PDE3B or PDE1C or PDE6D or PDE9A or PDE7B or PDE3A or PDE4B or PDE6G or PDE2A or PDE7A | 14604994 Closed in the default model.
MAR04080 | AMP + H2O => IMP + NH3 | cytosol | 3.5.4.17, 3.5.4.6 | AMPD2 or AMPD1 or AMPD3 | 12482028, 7034783
MAR04086 | AMP + PPi <=> adenine + PRPP | extracellular | 2.4.2.7 | APRT | 6778226, 692402
MAR04134 | GDP + H2O => GMP + H+ + Pi | extracellular | 3.6.1.5, 3.6.1.6, 3.6.1.42 | ENTPD2 or ENTPD1 or ENTPD3 or CANT1 or ENTPD5 or ENTPD8 or ENTPD4 or ENTPD6 | 8529670
MAR04450 | GMP + H2O => guanosine + Pi | extracellular | 3.1.3.5 | ACP3 or NT5C2 or NT5C1A or NT5C3A or NT5C or NT5E or NT5C3B or RBAK or NT5C1B or NT5M or NT5C1B-RDH14 | 10899995
MAR04135 | ADP + GDP <=> ATP + GMP | mitochondria | 2.7.4.8 | GUK1 | 8663313
MAR04451 | ADP + GMP + H+ => ATP + guanosine | mitochondria | 2.7.1.73 | - | -
MAR04168 | GTP + H2O => GMP + H+ + PPi | cytosol | 3.6.1.19, 3.6.1.8 | ITPA | 11278832, 4310599 Closed in the default model.
MAR04171 | GDP + H+ + PEP => GTP + pyruvate | cytosol | 2.7.1.40 | PKM or PKLR | 1009117, 7154942 Closed in the default model.
MAR04290 | H2O + ITP => H+ + IDP + Pi | extracellular | 3.6.1.5 | ENTPD1 or ENTPD3 or ENTPD8 | 15652174, 16752921, 17095758 Closed in the default model.
MAR04486 | glucose + ITP => glucose-6-phosphate + H+ + IDP | cytosol | 2.7.1.1 | HKDC1 or HK1 or HK2 or HK3 | 16906315, 7061426, 7150652, 8717435 Closed in the default model.
MAR04488 | fructose + ITP => fructose-6-phosphate + H+ + IDP | cytosol | 2.7.1.1 | HKDC1 or HK1 or HK2 or HK3 | 16906315, 7061426, 7150652, 8717435 Closed in the default model.
MAR04492 | ITP + mannose => H+ + IDP + mannose-6-phosphate | cytosol | 2.7.1.1 | HKDC1 or HK1 or HK2 or HK3 | 16906315, 7061426, 7150652, 8717435 Closed in the default model.
MAR04495 | glucosamine + ITP => glucosamine-6-phosphate + H+ + IDP | cytosol | 2.7.1.1 | HKDC1 or HK1 or HK2 or HK3 | 16906315, 7061426, 7150652, 8717435 Closed in the default model.
MAR04611 | ATP + thioredoxin => dATP + H2O + oxidized thioredoxin | cytosol | 1.17.4.1 | (RRM2B and TXN2 and RRM1 and RRM2) or (RRM2B and TXN and RRM1 and RRM2) | 6121703, 8074691
MAR04487 | dATP + glucose => dADP + glucose-6-phosphate + H+ | cytosol | 2.7.1.1 | HKDC1 or HK1 or HK2 or HK3 | 16906315, 7061426, 7150652, 8717435 Closed in the default model.
MAR04421 | dADP + H+ + PEP => dATP + pyruvate | cytosol | 2.7.1.40 | PKM or PKLR | 1009117, 7154942 Closed in the default model.
MAR04489 | dATP + fructose => dADP + fructose-6-phosphate + H+ | cytosol | 2.7.1.1 | HKDC1 or HK1 or HK2 or HK3 | 16906315, 7061426, 7150652, 8717435 Closed in the default model.
MAR04480 | ADP + dADP <=> ATP + dAMP | cytosol | 2.7.4.11, 2.7.4.3 | AK2 or ACADVL or AK6 or ACOX3 or AK1 or ACADM or AK7 or AK3 or ACAD8 or AK5 or AK9 or AK4 or AK8 or ACAD9 | 11768308
MAR04632 | dAMP + H2O => deoxyadenosine + Pi | cytosol | 3.1.3.5 | ACP3 or NT5C2 or NT5C1A or NT5C3A or NT5C or NT5E or NT5C3B or RBAK or NT5C1B or NT5M or NT5C1B-RDH14 | 11690631, 17405878, 6284244, 7999131 Closed in the default model.
MAR04493 | dATP + mannose => dADP + H+ + mannose-6-phosphate | cytosol | 2.7.1.1 | HKDC1 or HK1 or HK2 or HK3 | 16906315, 7061426, 7150652, 8717435
MAR04496 | dATP + glucosamine => dADP + glucosamine-6-phosphate + H+ | cytosol | 2.7.1.1 | HKDC1 or HK1 or HK2 or HK3 | 16906315, 7061426, 7150652, 8717435 Closed in the default model.
MAR04044 | ADP + dATP => ATP + dADP | cytosol | 2.7.4.6 | NME1-NME2 or NME3 or NME4 or NME5 or NME7 or NME6 or NME1 or NME2 | 11768308 Closed in the default model.
MAR04612 | ADP + thioredoxin => dADP + H2O + oxidized thioredoxin | cytosol | 1.17.4.1 | (RRM2B and TXN2 and RRM1 and RRM2) or (RRM2B and TXN and RRM1 and RRM2) | 6121703, 8074691
MAR04614 | GTP + thioredoxin => dGTP + H2O + oxidized thioredoxin | cytosol | 1.17.4.1 | (RRM2B and TXN2 and RRM1 and RRM2) or (RRM2B and TXN and RRM1 and RRM2) | 6121703, 8074691
MAR04615 | GDP + thioredoxin => dGDP + H2O + oxidized thioredoxin | cytosol | 1.17.4.1 | (RRM2B and TXN2 and RRM1 and RRM2) or (RRM2B and TXN and RRM1 and RRM2) | 6121703, 8074691
MAR04617 | CTP + thioredoxin => dCTP + H2O + oxidized thioredoxin | cytosol | 1.17.4.1 | (RRM2B and TXN2 and RRM1 and RRM2) or (RRM2B and TXN and RRM1 and RRM2) | 6121703, 8074691
MAR04618 | thioredoxin + UTP => dUTP + H2O + oxidized thioredoxin | cytosol | 1.17.4.1 | (RRM2B and TXN2 and RRM1 and RRM2) or (RRM2B and TXN and RRM1 and RRM2) | 6121703, 8074691
MAR04619 | CDP + thioredoxin => dCDP + H2O + oxidized thioredoxin | cytosol | 1.17.4.1 | (RRM2B and TXN2 and RRM1 and RRM2) or (RRM2B and TXN and RRM1 and RRM2) | 6121703, 8074691
MAR04621 | thioredoxin + UDP => dUDP + H2O + oxidized thioredoxin | cytosol | 1.17.4.1 | (RRM2B and TXN2 and RRM1 and RRM2) or (RRM2B and TXN and RRM1 and RRM2) | 6121703, 8074691
MAR04804 | 5-phosphoribosyl-4-carboxy-5-aminoimidazole + H+ <=> AIR + CO2 | cytosol | 4.1.1.21 | PAICS | 4772278
MAR04808 | ATP + glutamine + H2O + N-formyl-GAR => 5-phosphoribosylformylglycinamidine + ADP + glutamate + H+ + Pi | cytosol | 6.3.5.3 | PFAS | 6722784
MAR04802 | 5-phosphoribosylformylglycinamidine + ATP => ADP + AIR + 2 H+ + Pi | cytosol | 6.3.3.1 | GART | 4084560
MAR04810 | 5-phosphoribosyl-4-carboxy-5-aminoimidazole + aspartate + ATP => ADP + H+ + Pi + SAICAR | cytosol | 6.3.2.6 | PAICS | 17224163
MAR04812 | AICAR + fumarate <=> SAICAR | cytosol | 4.3.2.2 | TNRC6B or ADSL | 1872474
MAR04814 | 10-formyl-THF + AICAR => FAICAR + THF | cytosol | 2.1.2.3 | ATIC | 11381136 Closed in the default model.
MAR04038 | FAICAR => H2O + IMP | cytosol | 3.5.4.10 | ATIC | 8567683, 9332377 Closed in the default model.
MAR05301 | GTP + uridine => GDP + H+ + UMP | cytosol | 2.7.1.48 | UCK1 or UCK2 or UCKL1 | -
MAR06603 | H2O2 + urate => alloxan + 2 H+ + urea | extracellular | 1.11.1.7 | PRDX6 or EPX or PXDN or PXDNL or LPO | 10600166 Closed in the default model.
MAR07144 | ADP-ribose + H2O => AMP + 2 H+ + ribose-5-phosphate | cytosol | 3.6.1.13, 3.6.1.53 | TRPM2 or NUDT5 or ADPRM or NUDT9 | - Closed in the default model.
MAR08755 | H2O + hypoxanthine + O2 => H2O2 + xanthine | peroxisome | 1.17.3.2 | XDH | - Closed in the default model.
MAR04648 | H2O + NAD+ + xanthine => H+ + NADH + urate | peroxisome | 1.17.1.4 | XDH | 11246119, 12632927 Closed in the default model.
MAR04650 | H2O + O2 + xanthine => H2O2 + urate | peroxisome | 1.17.3.2 | XDH | 16087479, 1643670, 16756494, 18600557, 8343533 Closed in the default model.
MAR04016 | ADP + GTP => ATP + GDP | cytosol | 2.7.4.6 | NME1-NME2 or NME3 or NME4 or NME5 or NME7 or NME6 or NME1 or NME2 | 11768308 Closed in the default model.
MAR04018 | ADP + GTP => ATP + GDP | mitochondria | 2.7.4.6 | NME1-NME2 or NME3 or NME4 or NME5 or NME7 or NME6 or NME1 or NME2 | 11768308 Closed in the default model.
MAR04291 | ADP + ITP => ATP + IDP | cytosol | 2.7.4.6 | NME1-NME2 or NME3 or NME4 or NME5 or NME7 or NME6 or NME1 or NME2 | 11768308 Closed in the default model.
MAR04420 | ADP + dATP => ATP + dADP | mitochondria | 2.7.4.6 | NME1-NME2 or NME3 or NME4 or NME5 or NME7 or NME6 or NME1 or NME2 | 11768308 Closed in the default model.
MAR04572 | ADP + dGTP => ATP + dGDP | mitochondria | 2.7.4.6 | NME1-NME2 or NME3 or NME4 or NME5 or NME7 or NME6 or NME1 or NME2 | 11768308, 2546816, 2832402 Closed in the default model.